Fructose and mannose metabolism in Blautia hansenii DSM 20583
Subsystem of . (ModelSEED/MicrobiomeNotebooks), a genome-scale metabolic model of Blautia hansenii DSM 20583. It holds 6 reactions and 6 genes.
The model file names no subsystems; reactions are grouped by the subsystem or pathway that their identifiers have in BiGG, VMH, KEGG or MetaCyc, so a group may be only a fragment of its pathway.

1. ATP:D-fructose-1-phosphate 6-phosphotransferase, EC 2.7.1.56
   ATP + D-fructose-1-phosphate → ADP + H+ + D-fructose-1,6-bisphosphate  (cytosol)
   Genes: KPMKPI_08655

2. D-Fructose 1-phosphate D-glyceraldehyde-3-phosphate-lyase, EC 4.1.2.13
   D-fructose-1-phosphate ⇌ Glycerone-phosphate + D-Glyceraldehyde  (cytosol)
   Genes: KPMKPI_04385 or KPMKPI_11165

3. D-Glucitol:NAD+ 2-oxidoreductase, EC 1.1.1.124, 1.1.1.138, 1.1.1.14
   NAD + Sorbitol ⇌ NADH + H+ + D-Fructose  (cytosol)
   Genes: KPMKPI_10860

4. D-Mannose 6-phosphate 1,6-phosphomutase, EC 5.4.2.8
   D-mannose-6-phosphate ⇌ D-Mannose1-phosphate  (cytosol)
   Genes: KPMKPI_02575

5. GTP:alpha-D-mannose-1-phosphate guanylyltransferase, EC 2.7.7.13
   GTP + D-Mannose1-phosphate → PPi + GDP-mannose  (cytosol)
   Genes: KPMKPI_12045

6. GDP:D-mannose-1-phosphate guanylyltransferase, EC 2.7.7.22
   GDP + D-Mannose1-phosphate → Phosphate + GDP-mannose  (cytosol)
   Genes: KPMKPI_12045

Genes: KPMKPI_12045, KPMKPI_08655, KPMKPI_04385, KPMKPI_11165, KPMKPI_10860, KPMKPI_02575